Lysine metabolism in an organism or community that the file does not name
Subsystem of bin_26_operams (gzampieri/coco_paper), a genome-scale metabolic model of an organism or community that the file does not name. It holds 6 reactions and 3 genes.
The model file names no subsystems; reactions are grouped by the subsystem or pathway that their identifiers have in BiGG, VMH, KEGG or MetaCyc, so a group may be only a fragment of its pathway.

1. Lysine oxygenase, EC 1.13.12.2
   L-Lysine + O2 → CO2 + H+ + H2O + 5-Aminopentanamide  (cytosol)
   Genes: bin_26_operams__5_69

2. APENTAMAH, EC 3.5.1.30
   H2O + 5-Aminopentanamide → 5-Aminopentanoate + Ammonia  (cytosol)

3. 5-aminopentanoate:2-oxoglutarate aminotransferase, EC 2.6.1.48
   2-Oxoglutarate + 5-Aminopentanoate ⇌ L-Glutamate + 5-Oxopentanoate  (cytosol)

4. Glutarate-semialdehyde:NAD+ oxidoreductase, EC 1.2.1.20
   H2O + NAD+ + 5-Oxopentanoate → 2 H+ + NADH + Glutarate  (cytosol)
   Genes: bin_26_operams__7_45

5. Glutaryl-CoA synthetase, EC 6.2.1.6
   ATP + CoA + Glutarate → ADP + Phosphate + Glutaryl-CoA  (cytosol)
   Genes: bin_26_operams__6_105

6. Glutaryl-CoA dehydrogenase (citosol), EC 1.3.99.7
   FAD + H+ + Glutaryl-CoA → Crotonoyl-CoA + CO2 + FADH2  (cytosol)

Genes: bin_26_operams__6_105, bin_26_operams__5_69, bin_26_operams__7_45